AGORA2 Mycobacterium abscessus 3A 0930 R: Lysine metabolism
Organism: Mycobacterium abscessus 3A 0930 R
11 reactions and 12 genes.
Reactions are grouped by the subsystem they have in other AGORA2 strains.

reaction | equation | compartment | EC | gene rule | PMID
4-hydroxy-tetrahydrodipicolinate synthase | L-Aspartate 4-semialdehyde + Pyruvate <=> 4-hydroxy-tetrahydrodipicolinate + H2O + H+ | cytoplasm | - | 1001720.3.1057.peg or 1001720.3.3210.peg | -
4-hydroxy-tetrahydrodipicolinate reductase | 4-hydroxy-tetrahydrodipicolinate + H+ + NADH <=> H2O + NAD+ + 2,3,4,5-Tetrahydrodipicolinate | cytoplasm | - | 1001720.3.3221.peg | -
tetrahydrodipicolinate succinylase | H2O + Succinyl-CoA + 2,3,4,5-Tetrahydrodipicolinate => CoA + N-Succinyl-2-L-amino-6-oxoheptanedioate | cytoplasm | 2.3.1.117 | 1001720.3.1347.peg | -
succinyldiaminopimelate transaminase | 2-Oxoglutarate + N-Succinyl-LL-2,6-diaminoheptanedioate <=> L-glutamate + N-Succinyl-2-L-amino-6-oxoheptanedioate | cytoplasm | 2.6.1.17 | 1001720.3.1340_9.peg | -
Acetyl-L,L-diaminopimelate aminotransferase | 2-Oxoglutarate + N6-Acetyl-LL-2,6-diaminoheptanedioate <=> N Acetyl L 2 amino 6 oxopimelate + L-glutamate | cytoplasm | 2.6.1.- | 1001720.3.4960.peg | -
N-acetyl-L,L-diaminopimelate deacetylase | H2O + N6-Acetyl-LL-2,6-diaminoheptanedioate <=> LL-2,6-Diaminoheptanedioate + Acetate | cytoplasm | 3.5.1.47 | 1001720.3.3167_17.peg | -
diaminopimelate epimerase | LL-2,6-Diaminoheptanedioate <=> meso-2,6-Diaminoheptanedioate | cytoplasm | 5.1.1.7 | HJ98_RS10355 | -
L-Lysine:oxygen 2-oxidoreductase (decarboxylating) | L-lysine + O2 => 5-Aminopentanamide + CO2 + H2O | cytoplasm | - | HJ98_RS21560 | -
5-Aminopentanamide amidohydrolase | 5-Aminopentanamide + H2O => 5-Aminopentanoate + Ammonium | cytoplasm | 3.5.1.30 | HJ98_RS21555 | -
lysine decarboxylase | H+ + L-lysine => 1,5-Diaminopentane + CO2 | cytoplasm | 4.1.1.18 | HJ98_RS13190 | -
succinyl-diaminopimelate desuccinylase | H2O + N-Succinyl-LL-2,6-diaminoheptanedioate => LL-2,6-Diaminoheptanedioate + Succinate | cytoplasm | 3.5.1.18 | 1001720.3.1348.peg | -